1304.0 (lanl/friendlyNets): Phenylalanine metabolism
Organism: Streptococcus salivarius
3 reactions and 7 genes.
The model file names no subsystems; reactions are grouped by the subsystem or pathway that their identifiers have in BiGG, VMH, KEGG or MetaCyc, so a group may be only a fragment of its pathway.

1. 2-phenylacetamide amidohydrolase (rxn01843_c0), EC 3.5.1.4
   2-Phenylacetamide + H2O + H+ ⇌ NH3 + PACT  (cytosol)
   Genes: WP_038675444.1

2. acetaldehyde:NAD+ oxidoreductase (CoA-acetylating) (rxn00171_c0), EC 1.2.1.10
   Acetaldehyde + NAD + CoA ⇌ NADH + Acetyl-CoA + H+  (cytosol)
   Genes: WP_038676077.1 or WP_037611373.1

3. L-Phenylalanine:2-oxoglutarate aminotransferase (rxn00493_c0), EC 2.6.1.1, 2.6.1.5, 2.6.1.57
   2-Oxoglutarate + L-Phenylalanine ⇌ L-Glutamate + Phenylpyruvate  (cytosol)
   Genes: WP_038676550.1 or WP_013990479.1 or WP_038675790.1 or WP_038674977.1